One subsystem of AGORA2 Salmonella enterica subsp enterica serovar Agona str 34 H 09, a genome-scale metabolic model of Salmonella enterica subsp enterica serovar Agona str 34 H 09, version 2.01: 3 reactions and 3 genes.

1. Octopamine hydro-lyase (deaminating)
   p-Hydroxyphenylethanolamine ⇌ (4-hydroxyphenyl)acetaldehyde + Ammonium  (cytosol)
   Genes: WP_001530644.1 or SA34_RS27835

2. NADH:trimethylamine-N-oxide oxidoreductase, irreversible
   FAD + H2O + trimethylamine → FADH2 + H+ + Trimethylamine N-oxide  (cytosol)
   Genes: SA34_RS24210

3. NADH:trimethylamine-N-oxide oxidorductase, irreversible
   2 H+ + NADH + Trimethylamine N-oxide → H2O + NAD+ + trimethylamine  (cytosol)
   Genes: SA34_RS24210

Subsystem: Primary amine metabolism